Results_151012_ethanol_0.25_iMM904_NADcorrected_1127_FTHFLm (tlawrence3/Tasmanian-Devil): Starch and sucrose metabolism
Organism: Saccharomyces cerevisiae S288C
3 reactions and 10 genes.
The model file names no subsystems; reactions are grouped by the subsystem or pathway that their identifiers have in BiGG, VMH, KEGG or MetaCyc, so a group may be only a fragment of its pathway.

reaction | equation | compartment | EC | gene rule | PMID
Endo 1 3 beta glucan glucohydrase | 1 3 beta D Glucan + H2O -> D_Glucose | cytosol | - | BGL2 | -
Exo 1 3 beta glucan glucohydrase | 1 3 beta D Glucan + H2O -> D_Glucose | extracellular space | - | SPR1 or EXG2 or EXG1 | -
Alpha glucosidase | H2O + Maltose -> 2 D_Glucose | cytosol | 3.2.1.20 | MAL32 or MAL12 or IMA4 or IMA1 or IMA3 or IMA5 | -